Lactobacillus acidophilus strain L-55 (Tjmoutinho/Lactobacillus): D-Glutamine and D-glutamate metabolism
Organism: Lactobacillus acidophilus
3 reactions and 3 genes.
The model file names no subsystems; reactions are grouped by the subsystem or pathway that their identifiers have in BiGG, VMH, KEGG or MetaCyc, so a group may be only a fragment of its pathway.

1. glutamate racemase, EC 5.1.1.3
   L-Glutamate <=> D-Glutamate  (cytosol)
   Genes: 1579__SBML_DOT8SBML_DOT__peg_._1732 or 1579__SBML_DOT8SBML_DOT__peg_._388

2. UDP-N-acetylmuramoyl-L-alanine:D-glutamate ligase(ADP-forming), EC 6.3.2.9
   ATP + D-Glutamate + UDP-N-acetylmuramoyl-L-alanine => ADP + Phosphate + H+ + UDP-N-acetylmuramoyl-L-alanyl-D-glutamate  (cytosol)
   Genes: 1579__SBML_DOT8SBML_DOT__peg_._347

3. UDP-N-acetylmuramate:L-alanine ligase (ADP-forming), EC 6.3.2.8
   ATP + L-Alanine + UDP-MurNAc => ADP + Phosphate + H+ + UDP-N-acetylmuramoyl-L-alanine  (cytosol)

Genes: 1579__SBML_DOT8SBML_DOT__peg_._347, 1579__SBML_DOT8SBML_DOT__peg_._1732, 1579__SBML_DOT8SBML_DOT__peg_._388